A KEGG organism pathway
Organism: Halomonas sp. XH26 (Prokaryotes > Bacteria > other Gammaproteobacteria > Halomonas)
Derived from the reference map by orthology, which does not show that the pathway is active here.
Only part of this genome's gene assignments is listed here.

## Reactions
di-trans,poly-cis-Undecaprenyl diphosphate => di-trans,poly-cis-Undecaprenyl phosphate. di-trans,poly-cis-Undecaprenyl diphosphate + H2O <=> di-trans,poly-cis-Undecaprenyl phosphate + Orthophosphate (R05627, EC 3.6.1.27). Catalysed by undecaprenyl-diphosphatase: J4377_01350.

Name of this pathway: Teichoic acid biosynthesis - Halomonas sp. XH26
KEGG pathway haxh00552
Class: Metabolism > Glycan biosynthesis and metabolism
